Transport, periplasmatic in Escherichia coli TW14301 (part 5 of 5)
Subsystem of AGORA2 Escherichia coli TW14301, a genome-scale metabolic model of Escherichia coli TW14301, version 2.01. It holds 1132 reactions.

918. Glucuronate transport in via proton symport SKF 104557 Carbamyl Glucuronide, periplasmatic
   H+ [periplasm] + SKF 104557 Carbamyl Glucuronide [periplasm] => H+ [cytosol] + SKF 104557 Carbamyl Glucuronide [cytosol]

919. beta-glucuronidase reaction product export SKF 104557  (N-Despropyl Ropinirole), periplasmatic
   SKF 104557 (N-Despropyl Ropinirole) [cytosol] => SKF 104557 (N-Despropyl Ropinirole) [periplasm]

920. SKF 104557  (N-Despropyl Ropinirole) diffusion extracellular to periplasm
   SKF 104557 (N-Despropyl Ropinirole) [extracellular space] <=> SKF 104557 (N-Despropyl Ropinirole) [periplasm]

921. SKF 96990 Glucuronide diffusion extracellular to periplasm
   SKF 96990 Glucuronide [extracellular space] <=> SKF 96990 Glucuronide [periplasm]

922. Glucuronate transport in via proton symport SKF 96990 Glucuronide, periplasmatic
   H+ [periplasm] + SKF 96990 Glucuronide [periplasm] => H+ [cytosol] + SKF 96990 Glucuronide [cytosol]

923. beta-glucuronidase reaction product export SKF 96990, periplasmatic
   SKF 96990 [cytosol] => SKF 96990 [periplasm]

924. SKF 96990 diffusion extracellular to periplasm
   SKF 96990 [extracellular space] <=> SKF 96990 [periplasm]

925. SKF 89124 Glucuronide diffusion extracellular to periplasm
   SKF 89124 Glucuronide [extracellular space] <=> SKF 89124 Glucuronide [periplasm]

926. Glucuronate transport in via proton symport SKF 89124 Glucuronide, periplasmatic
   H+ [periplasm] + SKF 89124 Glucuronide [periplasm] => H+ [cytosol] + SKF 89124 Glucuronide [cytosol]

927. beta-glucuronidase reaction product export Hydroxy Ropinirole, periplasmatic
   Hydroxy Ropinirole [cytosol] => Hydroxy Ropinirole [periplasm]

928. Hydroxy Ropinirole diffusion extracellular to periplasm
   Hydroxy Ropinirole [extracellular space] <=> Hydroxy Ropinirole [periplasm]

929. rosuvastatin-glucuronide diffusion extracellular to periplasm
   rosuvastatin-glucuronide [extracellular space] <=> rosuvastatin-glucuronide [periplasm]

930. Glucuronate transport in via proton symport rosuvastatin-glucuronide, periplasmatic
   H+ [periplasm] + rosuvastatin-glucuronide [periplasm] => H+ [cytosol] + rosuvastatin-glucuronide [cytosol]

931. beta-glucuronidase reaction product export rosuvastatin, periplasmatic
   rosuvastatin [cytosol] => rosuvastatin [periplasm]

932. rosuvastatin diffusion extracellular to periplasm
   rosuvastatin [extracellular space] <=> rosuvastatin [periplasm]

933. R-6-Hydroxywarfarin Glucuronate diffusion extracellular to periplasm
   R-6-Hydroxywarfarin Glucuronate [extracellular space] <=> R-6-Hydroxywarfarin Glucuronate [periplasm]

934. Glucuronate transport in via proton symport R-6-Hydroxywarfarin Glucuronate, periplasmatic
   R-6-Hydroxywarfarin Glucuronate [periplasm] + H+ [periplasm] => R-6-Hydroxywarfarin Glucuronate [cytosol] + H+ [cytosol]

935. beta-glucuronidase reaction product export R-6-Hydroxywarfarin, periplasmatic
   R-6-Hydroxywarfarin [cytosol] => R-6-Hydroxywarfarin [periplasm]

936. R-6-Hydroxywarfarin diffusion extracellular to periplasm
   R-6-Hydroxywarfarin [extracellular space] <=> R-6-Hydroxywarfarin [periplasm]

937. R-7-Hydroxy Warfarin Glucuronate diffusion extracellular to periplasm
   R-7-Hydroxy Warfarin Glucuronate [extracellular space] <=> R-7-Hydroxy Warfarin Glucuronate [periplasm]

938. Glucuronate transport in via proton symport R-7-Hydroxy Warfarin Glucuronate, periplasmatic
   R-7-Hydroxy Warfarin Glucuronate [periplasm] + H+ [periplasm] => R-7-Hydroxy Warfarin Glucuronate [cytosol] + H+ [cytosol]

939. beta-glucuronidase reaction product export R-7-Hydroxywarfarin, periplasmatic
   R-7-Hydroxywarfarin [cytosol] => R-7-Hydroxywarfarin [periplasm]

940. R-7-Hydroxywarfarin diffusion extracellular to periplasm
   R-7-Hydroxywarfarin [extracellular space] <=> R-7-Hydroxywarfarin [periplasm]

941. R-8-Hydroxywarfarin Glucuronate diffusion extracellular to periplasm
   R-8-Hydroxywarfarin Glucuronate [extracellular space] <=> R-8-Hydroxywarfarin Glucuronate [periplasm]

942. Glucuronate transport in via proton symport R-8-Hydroxywarfarin Glucuronate, periplasmatic
   R-8-Hydroxywarfarin Glucuronate [periplasm] + H+ [periplasm] => R-8-Hydroxywarfarin Glucuronate [cytosol] + H+ [cytosol]

943. beta-glucuronidase reaction product export R-8-Hydroxywarfarin, periplasmatic
   R-8-Hydroxywarfarin [cytosol] => R-8-Hydroxywarfarin [periplasm]

944. R-8-Hydroxywarfarin diffusion extracellular to periplasm
   R-8-Hydroxywarfarin [extracellular space] <=> R-8-Hydroxywarfarin [periplasm]

945. Salicin diffusion extracellular to periplasm
   Salicin [extracellular space] <=> Salicin [periplasm]

946. salicin transport via PEP:Pyr PTS, periplasmatic
   Phosphoenolpyruvate [cytosol] + Salicin [periplasm] => Pyruvate [cytosol] + Salicin 6-phosphate [cytosol]

947. D-glucitol diffusion extracellular to periplasm
   D-glucitol [extracellular space] <=> D-glucitol [periplasm]

948. D sorbitol transport via PEPPyr PTS, periplasmatic
   Phosphoenolpyruvate [cytosol] + D-glucitol [periplasm] => Pyruvate [cytosol] + D-Sorbitol 6-phosphate [cytosol]

949. beta-glucuronidase reaction product export Sb-611855 (Intermediate Of M3), periplasmatic
   Sb-611855 (Intermediate Of M3) [cytosol] => Sb-611855 (Intermediate Of M3) [periplasm]

950. Sb-611855 (Intermediate Of M3) diffusion extracellular to periplasm
   Sb-611855 (Intermediate Of M3) [extracellular space] <=> Sb-611855 (Intermediate Of M3) [periplasm]

951. beta-glucuronidase reaction product export Sb_Y (Intermediate Of M4), periplasmatic
   Sb_Y (Intermediate Of M4) [cytosol] => Sb_Y (Intermediate Of M4) [periplasm]

952. Sb_Y (Intermediate Of M4) diffusion extracellular to periplasm
   Sb_Y (Intermediate Of M4) [extracellular space] <=> Sb_Y (Intermediate Of M4) [periplasm]

953. SCH 488128 diffusion extracellular to periplasm
   SCH 488128 [extracellular space] <=> SCH 488128 [periplasm]

954. Glucuronate transport in via proton symport SCH 488128, periplasmatic
   H+ [periplasm] + SCH 488128 [periplasm] => H+ [cytosol] + SCH 488128 [cytosol]

955. SCH 57871 Glucuronide diffusion extracellular to periplasm
   SCH 57871 Glucuronide [extracellular space] <=> SCH 57871 Glucuronide [periplasm]

956. Glucuronate transport in via proton symport SCH 57871 Glucuronide, periplasmatic
   H+ [periplasm] + SCH 57871 Glucuronide [periplasm] => H+ [cytosol] + SCH 57871 Glucuronide [cytosol]

957. beta-glucuronidase reaction product export SCH 57871, periplasmatic
   SCH 57871 [cytosol] => SCH 57871 [periplasm]

958. SCH 57871 diffusion extracellular to periplasm
   SCH 57871 [extracellular space] <=> SCH 57871 [periplasm]

959. selenite diffusion extracellular to periplasm
   selenite [extracellular space] <=> selenite [periplasm]

960. selenate diffusion extracellular to periplasm
   selenate [extracellular space] <=> selenate [periplasm]

961. D-serine diffusion extracellular to periplasm
   D-serine [extracellular space] <=> D-serine [periplasm]

962. d_Serine transport via proton symport, periplasmatic
   H+ [periplasm] + D-serine [periplasm] <=> H+ [cytosol] + D-serine [cytosol]

963. L-serine diffusion extracellular to periplasm
   L-serine [extracellular space] <=> L-serine [periplasm]

964. Major Facilitator (Mfs) Tcdb:2.A.18.8.1, periplasmatic
   H+ [periplasm] + L-serine [periplasm] => H+ [cytosol] + L-serine [cytosol]

965. Major Facilitator (Mfs) Tcdb:2.A.1.44.1, periplasmatic
   L-serine [periplasm] <=> L-serine [cytosol]

966. Nw 1689 Acyl Glucuronide diffusion extracellular to periplasm
   Nw 1689 Acyl Glucuronide [extracellular space] <=> Nw 1689 Acyl Glucuronide [periplasm]

967. Glucuronate transport in via proton symport Nw 1689 Acyl Glucuronide, periplasmatic
   H+ [periplasm] + Nw 1689 Acyl Glucuronide [periplasm] => H+ [cytosol] + Nw 1689 Acyl Glucuronide [cytosol]

968. beta-glucuronidase reaction product export Nw 1689 (N-Dealkylated Safinamide), periplasmatic
   Nw 1689 (N-Dealkylated Safinamide) [cytosol] => Nw 1689 (N-Dealkylated Safinamide) [periplasm]

969. Nw 1689 (N-Dealkylated Safinamide) diffusion extracellular to periplasm
   Nw 1689 (N-Dealkylated Safinamide) [extracellular space] <=> Nw 1689 (N-Dealkylated Safinamide) [periplasm]

970. Sulfathiazole Glucuronide diffusion extracellular to periplasm
   Sulfathiazole Glucuronide [extracellular space] <=> Sulfathiazole Glucuronide [periplasm]

971. Glucuronate transport in via proton symport Sulfathiazole Glucuronide, periplasmatic
   H+ [periplasm] + Sulfathiazole Glucuronide [periplasm] => H+ [cytosol] + Sulfathiazole Glucuronide [cytosol]

972. beta-glucuronidase reaction product export Sulfathiazole, periplasmatic
   Sulfathiazole [cytosol] => Sulfathiazole [periplasm]

973. Sulfathiazole diffusion extracellular to periplasm
   Sulfathiazole [extracellular space] <=> Sulfathiazole [periplasm]

974. Siroheme diffusion extracellular to periplasm
   Siroheme [extracellular space] <=> Siroheme [periplasm]

975. Siroheme transport via ABC system, periplasmatic
   ATP [cytosol] + H2O [cytosol] + Siroheme [periplasm] => ADP [cytosol] + H+ [cytosol] + phosphate [cytosol] + Siroheme [cytosol]

976. simvastatin-acyl-glucuronide diffusion extracellular to periplasm
   simvastatin-acyl-glucuronide [extracellular space] <=> simvastatin-acyl-glucuronide [periplasm]

977. Glucuronate transport in via proton symport simvastatin-acyl-glucuronide, periplasmatic
   H+ [periplasm] + simvastatin-acyl-glucuronide [periplasm] => H+ [cytosol] + simvastatin-acyl-glucuronide [cytosol]

978. 2-Sulfamoylacetylphenol Glucuronide diffusion extracellular to periplasm
   2-Sulfamoylacetylphenol Glucuronide [extracellular space] <=> 2-Sulfamoylacetylphenol Glucuronide [periplasm]

979. Glucuronate transport in via proton symport 2-Sulfamoylacetylphenol Glucuronide, periplasmatic
   H+ [periplasm] + 2-Sulfamoylacetylphenol Glucuronide [periplasm] => H+ [cytosol] + 2-Sulfamoylacetylphenol Glucuronide [cytosol]

980. beta-glucuronidase reaction product export 2-Sulfamoylacetylphenol, periplasmatic
   2-Sulfamoylacetylphenol [cytosol] => 2-Sulfamoylacetylphenol [periplasm]

981. 2-Sulfamoylacetylphenol diffusion extracellular to periplasm
   2-Sulfamoylacetylphenol [extracellular space] <=> 2-Sulfamoylacetylphenol [periplasm]

982. beta-glucuronidase reaction product export simvastatin dihydroxy acid form, periplasmatic
   simvastatin dihydroxy acid form [cytosol] => simvastatin dihydroxy acid form [periplasm]

983. simvastatin dihydroxy acid form diffusion extracellular to periplasm
   simvastatin dihydroxy acid form [extracellular space] <=> simvastatin dihydroxy acid form [periplasm]

984. SN38 glucuronide diffusion extracellular to periplasm
   SN38 glucuronide [extracellular space] <=> SN38 glucuronide [periplasm]

985. Glucuronate transport in via proton symport SN38 glucuronide, periplasmatic
   H+ [periplasm] + SN38 glucuronide [periplasm] => H+ [cytosol] + SN38 glucuronide [cytosol]

986. beta-glucuronidase reaction product export SN-38 (active metabolite of irinotecan), periplasmatic
   SN-38 [cytosol] => SN-38 [periplasm]

987. SN-38 diffusion extracellular to periplasm
   SN-38 [extracellular space] <=> SN-38 [periplasm]

988. sulfate diffusion extracellular to periplasm
   sulfate [extracellular space] <=> sulfate [periplasm]

989. sulfate transport in via proton symport, periplasmatic
   H+ [periplasm] + sulfate [periplasm] <=> H+ [cytosol] + sulfate [cytosol]

990. sulfate transport via ABC system, periplasmatic, EC 3.6.3.25
   ATP [cytosol] + H2O [cytosol] + sulfate [periplasm] => ADP [cytosol] + H+ [cytosol] + phosphate [cytosol] + sulfate [cytosol]

991. Spermidine diffusion extracellular to periplasm
   Spermidine [extracellular space] <=> Spermidine [periplasm]

992. spermidine transport via ABC system, periplasmatic, EC 3.6.3.31
   ATP [cytosol] + H2O [cytosol] + Spermidine [periplasm] => ADP [cytosol] + H+ [cytosol] + phosphate [cytosol] + Spermidine [cytosol]

993. Sulfinpyrazone Glucuronide diffusion extracellular to periplasm
   Sulfinpyrazone Glucuronide [extracellular space] <=> Sulfinpyrazone Glucuronide [periplasm]

994. Glucuronate transport in via proton symport Sulfinpyrazone Glucuronide, periplasmatic
   H+ [periplasm] + Sulfinpyrazone Glucuronide [periplasm] => H+ [cytosol] + Sulfinpyrazone Glucuronide [cytosol]

995. Sulfinpyrazone Sulfone Glucuronide diffusion extracellular to periplasm
   Sulfinpyrazone Sulfone Glucuronide [extracellular space] <=> Sulfinpyrazone Sulfone Glucuronide [periplasm]

996. Glucuronate transport in via proton symport Sulfinpyrazone Sulfone Glucuronide, periplasmatic
   H+ [periplasm] + Sulfinpyrazone Sulfone Glucuronide [periplasm] => H+ [cytosol] + Sulfinpyrazone Sulfone Glucuronide [cytosol]

997. beta-glucuronidase reaction product export Sulfinpyrazone Sulfone, periplasmatic
   Sulfinpyrazone Sulfone [cytosol] => Sulfinpyrazone Sulfone [periplasm]

998. Sulfinpyrazone Sulfone diffusion extracellular to periplasm
   Sulfinpyrazone Sulfone [extracellular space] <=> Sulfinpyrazone Sulfone [periplasm]

999. beta-glucuronidase reaction product export Sulfinpyrazone, periplasmatic
   Sulfinpyrazone [cytosol] => Sulfinpyrazone [periplasm]

1000. Sulfinpyrazone diffusion extracellular to periplasm
   Sulfinpyrazone [extracellular space] <=> Sulfinpyrazone [periplasm]

1001. Sitagliptin M3 (Ether Glucuronide Conjugate Of A Hydroxylated Derivative) diffusion extracellular to periplasm
   Sitagliptin M3 (Ether Glucuronide Conjugate Of A Hydroxylated Derivative) [extracellular space] <=> Sitagliptin M3 (Ether Glucuronide Conjugate Of A Hydroxylated Derivative) [periplasm]

1002. Glucuronate transport in via proton symport Sitagliptin M3 (Ether Glucuronide Conjugate Of A Hydroxylated Derivative), periplasm... <Preview truncated at 128 characters>
   H+ [periplasm] + Sitagliptin M3 (Ether Glucuronide Conjugate Of A Hydroxylated Derivative) [periplasm] => H+ [cytosol] + Sitagliptin M3 (Ether Glucuronide Conjugate Of A Hydroxylated Derivative) [cytosol]

1003. Sitagliptin M4 (N-Carbomyl Glucuronide Conjugate) diffusion extracellular to periplasm
   Sitagliptin M4 (N-Carbomyl Glucuronide Conjugate) [extracellular space] <=> Sitagliptin M4 (N-Carbomyl Glucuronide Conjugate) [periplasm]

1004. Glucuronate transport in via proton symport Sitagliptin M4 (N-Carbomyl Glucuronide Conjugate), periplasmatic
   H+ [periplasm] + Sitagliptin M4 (N-Carbomyl Glucuronide Conjugate) [periplasm] => H+ [cytosol] + Sitagliptin M4 (N-Carbomyl Glucuronide Conjugate) [cytosol]

1005. beta-glucuronidase reaction product export Sitagliptin, periplasmatic
   Sitagliptin [cytosol] => Sitagliptin [periplasm]

1006. Sitagliptin diffusion extracellular to periplasm
   Sitagliptin [extracellular space] <=> Sitagliptin [periplasm]

1007. Sucrose diffusion extracellular to periplasm
   Sucrose [extracellular space] <=> Sucrose [periplasm]

1008. sucrose transport via PEP:Pyr PTS, periplasmatic
   Phosphoenolpyruvate [cytosol] + Sucrose [periplasm] => Pyruvate [cytosol] + Sucrose 6-phosphate [cytosol]

1009. sulfoacetate diffusion extracellular to periplasm
   sulfoacetate [extracellular space] <=> sulfoacetate [periplasm]

1010. sulfoacetate transport via ABC system, periplasmatic
   ATP [cytosol] + H2O [cytosol] + sulfoacetate [periplasm] => ADP [cytosol] + H+ [cytosol] + phosphate [cytosol] + sulfoacetate [cytosol]

1011. S-4-Hydroxywarfarin Glucuronate diffusion extracellular to periplasm
   S-4-Hydroxywarfarin Glucuronate [extracellular space] <=> S-4-Hydroxywarfarin Glucuronate [periplasm]

1012. Glucuronate transport in via proton symport S-4-Hydroxywarfarin Glucuronate, periplasmatic
   S-4-Hydroxywarfarin Glucuronate [periplasm] + H+ [periplasm] => S-4-Hydroxywarfarin Glucuronate [cytosol] + H+ [cytosol]

1013. beta-glucuronidase reaction product export S-4-Hydroxywarfarin, periplasmatic
   S-4-Hydroxywarfarin [cytosol] => S-4-Hydroxywarfarin [periplasm]

1014. S-4-Hydroxywarfarin diffusion extracellular to periplasm
   S-4-Hydroxywarfarin [extracellular space] <=> S-4-Hydroxywarfarin [periplasm]

1015. S-6-Hydroxywarfarin Glucuronate diffusion extracellular to periplasm
   S-6-Hydroxywarfarin Glucuronate [extracellular space] <=> S-6-Hydroxywarfarin Glucuronate [periplasm]

1016. Glucuronate transport in via proton symport S-6-Hydroxywarfarin Glucuronate, periplasmatic
   S-6-Hydroxywarfarin Glucuronate [periplasm] + H+ [periplasm] => S-6-Hydroxywarfarin Glucuronate [cytosol] + H+ [cytosol]

1017. beta-glucuronidase reaction product export S-6-Hydroxywarfarin, periplasmatic
   S-6-Hydroxywarfarin [cytosol] => S-6-Hydroxywarfarin [periplasm]

1018. S-6-Hydroxywarfarin diffusion extracellular to periplasm
   S-6-Hydroxywarfarin [extracellular space] <=> S-6-Hydroxywarfarin [periplasm]

1019. D-Tagaturonate diffusion extracellular to periplasm
   D-Tagaturonate [extracellular space] <=> D-Tagaturonate [periplasm]

1020. D-Tagaturonate transport via ABC system, periplasmatic
   ATP [cytosol] + H2O [cytosol] + D-Tagaturonate [periplasm] => ADP [cytosol] + H+ [cytosol] + phosphate [cytosol] + D-Tagaturonate [cytosol]

1021. N-(2-Methyl-3-Chlorophenyl)-Anthranilic Acid diffusion extracellular to periplasm
   N-(2-Methyl-3-Chlorophenyl)-Anthranilic Acid [extracellular space] <=> N-(2-Methyl-3-Chlorophenyl)-Anthranilic Acid [periplasm]

1022. Glucuronate transport in via proton symport N-(2-Methyl-3-Chlorophenyl)-Anthranilic Acid, periplasmatic
   H+ [periplasm] + N-(2-Methyl-3-Chlorophenyl)-Anthranilic Acid [periplasm] => H+ [cytosol] + N-(2-Methyl-3-Chlorophenyl)-Anthranilic Acid [cytosol]

1023. Taurine diffusion extracellular to periplasm
   Taurine [extracellular space] <=> Taurine [periplasm]

1024. taurine transport via ABC system, periplasmatic, EC 3.6.3.36
   ATP [cytosol] + H2O [cytosol] + Taurine [periplasm] => ADP [cytosol] + H+ [cytosol] + phosphate [cytosol] + Taurine [cytosol]

1025. Troglitazone Glucuronide diffusion extracellular to periplasm
   Troglitazone Glucuronide [extracellular space] <=> Troglitazone Glucuronide [periplasm]

1026. Glucuronate transport in via proton symport Troglitazone Glucuronide, periplasmatic
   H+ [periplasm] + Troglitazone Glucuronide [periplasm] => H+ [cytosol] + Troglitazone Glucuronide [cytosol]

1027. beta-glucuronidase reaction product export Troglitazone, periplasmatic
   Troglitazone [cytosol] => Troglitazone [periplasm]

1028. Troglitazone diffusion extracellular to periplasm
   Troglitazone [extracellular space] <=> Troglitazone [periplasm]

1029. Tetrahydrofolate secretion, periplasmatic
   5,6,7,8-Tetrahydrofolate [cytosol] => 5,6,7,8-Tetrahydrofolate [periplasm]

1030. 5,6,7,8-Tetrahydrofolate diffusion extracellular to periplasm
   5,6,7,8-Tetrahydrofolate [extracellular space] <=> 5,6,7,8-Tetrahydrofolate [periplasm]

1031. Thiamin diffusion extracellular to periplasm
   Thiamin [extracellular space] <=> Thiamin [periplasm]

1032. thiamine transport via ABC system, periplasmatic
   ATP [cytosol] + H2O [cytosol] + Thiamin [periplasm] => ADP [cytosol] + H+ [cytosol] + phosphate [cytosol] + Thiamin [cytosol]

1033. Thiamine export via diffusion, periplasmatic
   Thiamin [cytosol] => Thiamin [periplasm]

1034. L-threonine diffusion extracellular to periplasm
   L-threonine [extracellular space] <=> L-threonine [periplasm]

1035. L-threonine reversible transport via proton symport, periplasmatic
   H+ [periplasm] + L-threonine [periplasm] <=> H+ [cytosol] + L-threonine [cytosol]

1036. beta-glucuronidase reaction product export thiomethyl-sulphoxide-conjugate-acetaminophen, periplasmatic
   thiomethyl-sulphoxide-conjugate-acetaminophen [cytosol] => thiomethyl-sulphoxide-conjugate-acetaminophen [periplasm]

1037. thiomethyl-sulphoxide-conjugate-acetaminophen diffusion extracellular to periplasm
   thiomethyl-sulphoxide-conjugate-acetaminophen [extracellular space] <=> thiomethyl-sulphoxide-conjugate-acetaminophen [periplasm]

1038. Thymidine diffusion extracellular to periplasm
   Thymidine [extracellular space] <=> Thymidine [periplasm]

1039. Thymidine Transport in via Proton Symport Reversible, periplasmatic
   H+ [periplasm] + Thymidine [periplasm] <=> H+ [cytosol] + Thymidine [cytosol]

1040. Thymidine Transport in via Sodium Symport, periplasmatic
   Sodium [periplasm] + Thymidine [periplasm] => Sodium [cytosol] + Thymidine [cytosol]

1041. beta-glucuronidase reaction product export Tolfenamic Acid 1A, periplasmatic
   Tolfenamic Acid 1A [cytosol] => Tolfenamic Acid 1A [periplasm]

1042. Tolfenamic Acid 1A diffusion extracellular to periplasm
   Tolfenamic Acid 1A [extracellular space] <=> Tolfenamic Acid 1A [periplasm]

1043. beta-glucuronidase reaction product export Tolfenamic Acid 1B, periplasmatic
   Tolfenamic Acid 1B [cytosol] => Tolfenamic Acid 1B [periplasm]

1044. Tolfenamic Acid 1B diffusion extracellular to periplasm
   Tolfenamic Acid 1B [extracellular space] <=> Tolfenamic Acid 1B [periplasm]

1045. beta-glucuronidase reaction product export Tolfenamic Acid 1X, periplasmatic
   Tolfenamic Acid 1X [cytosol] => Tolfenamic Acid 1X [periplasm]

1046. Tolfenamic Acid 1X diffusion extracellular to periplasm
   Tolfenamic Acid 1X [extracellular space] <=> Tolfenamic Acid 1X [periplasm]

1047. beta-glucuronidase reaction product export Tolfenamic Acid 2A, periplasmatic
   Tolfenamic Acid 2A [cytosol] => Tolfenamic Acid 2A [periplasm]

1048. Tolfenamic Acid 2A diffusion extracellular to periplasm
   Tolfenamic Acid 2A [extracellular space] <=> Tolfenamic Acid 2A [periplasm]

1049. beta-glucuronidase reaction product export Tolfenamic Acid 2, periplasmatic
   Tolfenamic Acid 2 [cytosol] => Tolfenamic Acid 2 [periplasm]

1050. Tolfenamic Acid 2 diffusion extracellular to periplasm
   Tolfenamic Acid 2 [extracellular space] <=> Tolfenamic Acid 2 [periplasm]

1051. beta-glucuronidase reaction product export Tolfenamic Acid 3, periplasmatic
   Tolfenamic Acid 3 [cytosol] => Tolfenamic Acid 3 [periplasm]

1052. Tolfenamic Acid 3 diffusion extracellular to periplasm
   Tolfenamic Acid 3 [extracellular space] <=> Tolfenamic Acid 3 [periplasm]

1053. beta-glucuronidase reaction product export Tolfenamic Acid 4, periplasmatic
   Tolfenamic Acid 4 [cytosol] => Tolfenamic Acid 4 [periplasm]

1054. Tolfenamic Acid 4 diffusion extracellular to periplasm
   Tolfenamic Acid 4 [extracellular space] <=> Tolfenamic Acid 4 [periplasm]

1055. N-(2-Hydroxymethyl-3-Chlorophenyl)-Anthranilic Acid  diffusion extracellular to periplasm
   N-(2-Hydroxymethyl-3-Chlorophenyl)-Anthranilic Acid [extracellular space] <=> N-(2-Hydroxymethyl-3-Chlorophenyl)-Anthranilic Acid [periplasm]

1056. Glucuronate transport in via proton symport N-(2-Hydroxymethyl-3-Chlorophenyl)-Anthranilic Acid, periplasmatic
   H+ [periplasm] + N-(2-Hydroxymethyl-3-Chlorophenyl)-Anthranilic Acid [periplasm] => H+ [cytosol] + N-(2-Hydroxymethyl-3-Chlorophenyl)-Anthranilic Acid [cytosol]

1057. N-(2-Hydroxymethyl-3-Chloro-4-Hydroxyphenyl)-Anthranilic Acid  diffusion extracellular to periplasm
   N-(2-Hydroxymethyl-3-Chloro-4-Hydroxyphenyl)-Anthranilic Acid [extracellular space] <=> N-(2-Hydroxymethyl-3-Chloro-4-Hydroxyphenyl)-Anthranilic Acid [periplasm]

1058. Glucuronate transport in via proton symport N-(2-Hydroxymethyl-3-Chloro-4-Hydroxyphenyl)-Anthranilic Acid, periplasmatic
   H+ [periplasm] + N-(2-Hydroxymethyl-3-Chloro-4-Hydroxyphenyl)-Anthranilic Acid [periplasm] => H+ [cytosol] + N-(2-Hydroxymethyl-3-Chloro-4-Hydroxyphenyl)-Anthranilic Acid [cytosol]

1059. N-(2-Formyl-3-Chlorophenyl) Anthranilic Acid  diffusion extracellular to periplasm
   N-(2-Formyl-3-Chlorophenyl) Anthranilic Acid [extracellular space] <=> N-(2-Formyl-3-Chlorophenyl) Anthranilic Acid [periplasm]

1060. Glucuronate transport in via proton symport N-(2-Formyl-3-Chlorophenyl) Anthranilic Acid, periplasmatic
   H+ [periplasm] + N-(2-Formyl-3-Chlorophenyl) Anthranilic Acid [periplasm] => H+ [cytosol] + N-(2-Formyl-3-Chlorophenyl) Anthranilic Acid [cytosol]

1061. Tolfenamic Acid M4A diffusion extracellular to periplasm
   Tolfenamic Acid M4A [extracellular space] <=> Tolfenamic Acid M4A [periplasm]

1062. Glucuronate transport in via proton symport Tolfenamic Acid M4A, periplasmatic
   H+ [periplasm] + Tolfenamic Acid M4A [periplasm] => H+ [cytosol] + Tolfenamic Acid M4A [cytosol]

1063. N-(2-Methyl-3- Chloro-4-Hydroxyphenyl)-Anthranilic Acid  diffusion extracellular to periplasm
   N-(2-Methyl-3- Chloro-4-Hydroxyphenyl)-Anthranilic Acid [extracellular space] <=> N-(2-Methyl-3- Chloro-4-Hydroxyphenyl)-Anthranilic Acid [periplasm]

1064. Glucuronate transport in via proton symport N-(2-Methyl-3- Chloro-4-Hydroxyphenyl)-Anthranilic Acid, periplasmatic
   H+ [periplasm] + N-(2-Methyl-3- Chloro-4-Hydroxyphenyl)-Anthranilic Acid [periplasm] => H+ [cytosol] + N-(2-Methyl-3- Chloro-4-Hydroxyphenyl)-Anthranilic Acid [cytosol]

1065. Tolfenamic Acid M5A diffusion extracellular to periplasm
   Tolfenamic Acid M5A [extracellular space] <=> Tolfenamic Acid M5A [periplasm]

1066. Glucuronate transport in via proton symport Tolfenamic Acid M5A, periplasmatic
   H+ [periplasm] + Tolfenamic Acid M5A [periplasm] => H+ [cytosol] + Tolfenamic Acid M5A [cytosol]

1067. Tolfenamic Acid M5B diffusion extracellular to periplasm
   Tolfenamic Acid M5B [extracellular space] <=> Tolfenamic Acid M5B [periplasm]

1068. Glucuronate transport in via proton symport Tolfenamic Acid M5B, periplasmatic
   H+ [periplasm] + Tolfenamic Acid M5B [periplasm] => H+ [cytosol] + Tolfenamic Acid M5B [cytosol]

1069. N-(2-Methyl-3-Chloro-5-Hydroxyphenyl)-Anthranilic Acid  diffusion extracellular to periplasm
   N-(2-Methyl-3-Chloro-5-Hydroxyphenyl)-Anthranilic Acid [extracellular space] <=> N-(2-Methyl-3-Chloro-5-Hydroxyphenyl)-Anthranilic Acid [periplasm]

1070. Glucuronate transport in via proton symport N-(2-Methyl-3-Chloro-5-Hydroxyphenyl)-Anthranilic Acid, periplasmatic
   H+ [periplasm] + N-(2-Methyl-3-Chloro-5-Hydroxyphenyl)-Anthranilic Acid [periplasm] => H+ [cytosol] + N-(2-Methyl-3-Chloro-5-Hydroxyphenyl)-Anthranilic Acid [cytosol]

1071. beta-glucuronidase reaction product export N-(2-Methyl-3-Chloro-5-Hydroxyphenyl)-Anthranilic Acid, periplasmatic
   N-(2-Methyl-3-Chloro-5-Hydroxyphenyl)-Anthranilic Acid [cytosol] => N-(2-Methyl-3-Chloro-5-Hydroxyphenyl)-Anthranilic Acid [periplasm]

1072. N-(2-Carboxy-3-Chlorophenyl)-Anthranilic Acid  diffusion extracellular to periplasm
   N-(2-Carboxy-3-Chlorophenyl)-Anthranilic Acid [extracellular space] <=> N-(2-Carboxy-3-Chlorophenyl)-Anthranilic Acid [periplasm]

1073. Glucuronate transport in via proton symport N-(2-Carboxy-3-Chlorophenyl)-Anthranilic Acid, periplasmatic
   H+ [periplasm] + N-(2-Carboxy-3-Chlorophenyl)-Anthranilic Acid [periplasm] => H+ [cytosol] + N-(2-Carboxy-3-Chlorophenyl)-Anthranilic Acid [cytosol]

1074. N-(2-Methyl-3-Chloro-4-Metoxyphenyl)-Anthranilic Acid  diffusion extracellular to periplasm
   N-(2-Methyl-3-Chloro-4-Metoxyphenyl)-Anthranilic Acid [extracellular space] <=> N-(2-Methyl-3-Chloro-4-Metoxyphenyl)-Anthranilic Acid [periplasm]

1075. Glucuronate transport in via proton symport N-(2-Methyl-3-Chloro-4-Metoxyphenyl)-Anthranilic Acid, periplasmatic
   H+ [periplasm] + N-(2-Methyl-3-Chloro-4-Metoxyphenyl)-Anthranilic Acid [periplasm] => H+ [cytosol] + N-(2-Methyl-3-Chloro-4-Metoxyphenyl)-Anthranilic Acid [cytosol]

1076. beta-glucuronidase reaction product export Tolfenamic Acid, periplasmatic
   Tolfenamic Acid [cytosol] => Tolfenamic Acid [periplasm]

1077. Tolfenamic Acid diffusion extracellular to periplasm
   Tolfenamic Acid [extracellular space] <=> Tolfenamic Acid [periplasm]

1078. Telmisartan Glucuronide diffusion extracellular to periplasm
   Telmisartan Glucuronide [extracellular space] <=> Telmisartan Glucuronide [periplasm]

1079. Glucuronate transport in via proton symport Telmisartan Glucuronide, periplasmatic
   H+ [periplasm] + Telmisartan Glucuronide [periplasm] => H+ [cytosol] + Telmisartan Glucuronide [cytosol]

1080. beta-glucuronidase reaction product export Telmisartan, periplasmatic
   Telmisartan [cytosol] => Telmisartan [periplasm]

1081. Telmisartan diffusion extracellular to periplasm
   Telmisartan [extracellular space] <=> Telmisartan [periplasm]

1082. beta-glucuronidase reaction product export thiomethyl-conjugate-acetaminophen, periplasmatic
   thiomethyl-conjugate-acetaminophen [cytosol] => thiomethyl-conjugate-acetaminophen [periplasm]

1083. thiomethyl-conjugate-acetaminophen diffusion extracellular to periplasm
   thiomethyl-conjugate-acetaminophen [extracellular space] <=> thiomethyl-conjugate-acetaminophen [periplasm]

1084. Trimethylamine N-oxide diffusion extracellular to periplasm
   Trimethylamine N-oxide [extracellular space] <=> Trimethylamine N-oxide [periplasm]

1085. trimethylamine diffusion extracellular to periplasm
   trimethylamine [extracellular space] <=> trimethylamine [periplasm]

1086. Tolcapone N-Acetyl Amino Glucuronide diffusion extracellular to periplasm
   Tolcapone N-Acetyl Amino Glucuronide [extracellular space] <=> Tolcapone N-Acetyl Amino Glucuronide [periplasm]

1087. Glucuronate transport in via proton symport Tolcapone N-Acetyl Amino Glucuronide, periplasmatic
   H+ [periplasm] + Tolcapone N-Acetyl Amino Glucuronide [periplasm] => H+ [cytosol] + Tolcapone N-Acetyl Amino Glucuronide [cytosol]

1088. beta-glucuronidase reaction product export Tolcapone N-Acetyl Amino Metabolite, periplasmatic
   Tolcapone N-Acetyl Amino Metabolite [cytosol] => Tolcapone N-Acetyl Amino Metabolite [periplasm]

1089. Tolcapone N-Acetyl Amino Metabolite diffusion extracellular to periplasm
   Tolcapone N-Acetyl Amino Metabolite [extracellular space] <=> Tolcapone N-Acetyl Amino Metabolite [periplasm]

1090. Tolcapone Amine Glucuronide diffusion extracellular to periplasm
   Tolcapone Amine Glucuronide [extracellular space] <=> Tolcapone Amine Glucuronide [periplasm]

1091. Glucuronate transport in via proton symport Tolcapone Amine Glucuronide, periplasmatic
   H+ [periplasm] + Tolcapone Amine Glucuronide [periplasm] => H+ [cytosol] + Tolcapone Amine Glucuronide [cytosol]

1092. beta-glucuronidase reaction product export Tolcapone Amine Derivative, periplasmatic
   Tolcapone Amine Derivative [cytosol] => Tolcapone Amine Derivative [periplasm]

1093. Tolcapone Amine Derivative diffusion extracellular to periplasm
   Tolcapone Amine Derivative [extracellular space] <=> Tolcapone Amine Derivative [periplasm]

1094. Tolcapone 3-Beta-D-Glucuronide diffusion extracellular to periplasm
   Tolcapone 3-Beta-D-Glucuronide [extracellular space] <=> Tolcapone 3-Beta-D-Glucuronide [periplasm]

1095. Glucuronate transport in via proton symport Tolcapone 3-Beta-D-Glucuronide, periplasmatic
   H+ [periplasm] + Tolcapone 3-Beta-D-Glucuronide [periplasm] => H+ [cytosol] + Tolcapone 3-Beta-D-Glucuronide [cytosol]

1096. beta-glucuronidase reaction product export Tolcapone?Ñ?è, periplasmatic
   Tolcapone [cytosol] => Tolcapone [periplasm]

1097. Tolcapone?Ñ?è diffusion extracellular to periplasm
   Tolcapone [extracellular space] <=> Tolcapone [periplasm]

1098. beta-glucuronidase reaction product export Tempol Hydroxylamine, periplasmatic
   Tempol Hydroxylamine [cytosol] => Tempol Hydroxylamine [periplasm]

1099. Tempol Hydroxylamine diffusion extracellular to periplasm
   Tempol Hydroxylamine [extracellular space] <=> Tempol Hydroxylamine [periplasm]

1100. Tempol 1-O-Glucuronide And 4-O-Glucoside diffusion extracellular to periplasm
   Tempol 1-O-Glucuronide And 4-O-Glucoside [extracellular space] <=> Tempol 1-O-Glucuronide And 4-O-Glucoside [periplasm]

1101. Glucuronate transport in via proton symport Tempol 1-O-Glucuronide And 4-O-Glucoside, periplasmatic
   H+ [periplasm] + Tempol 1-O-Glucuronide And 4-O-Glucoside [periplasm] => H+ [cytosol] + Tempol 1-O-Glucuronide And 4-O-Glucoside [cytosol]

1102. Tempol 4-O-Glucuronide diffusion extracellular to periplasm
   Tempol 4-O-Glucuronide [extracellular space] <=> Tempol 4-O-Glucuronide [periplasm]

1103. Glucuronate transport in via proton symport Tempol 4-O-Glucuronide, periplasmatic
   H+ [periplasm] + Tempol 4-O-Glucuronide [periplasm] => H+ [cytosol] + Tempol 4-O-Glucuronide [cytosol]

1104. beta-glucuronidase reaction product export Tempol 4-O-Glucoside, periplasmatic
   Tempol 4-O-Glucoside [cytosol] => Tempol 4-O-Glucoside [periplasm]

1105. Tempol 4-O-Glucoside diffusion extracellular to periplasm
   Tempol 4-O-Glucoside [extracellular space] <=> Tempol 4-O-Glucoside [periplasm]

1106. Trehalose diffusion extracellular to periplasm
   Trehalose [extracellular space] <=> Trehalose [periplasm]

1107. trehalose transport via PEP:Pyr PTS, periplasmatic, EC 2.7.1.69
   Phosphoenolpyruvate [cytosol] + Trehalose [periplasm] => Pyruvate [cytosol] + alpha,alpha-Trehalose 6-phosphate [cytosol]

1108. L-tryptophan diffusion extracellular to periplasm
   L-tryptophan [extracellular space] <=> L-tryptophan [periplasm]

1109. L-tryptophan reversible transport via proton symport, periplasmatic
   H+ [periplasm] + L-tryptophan [periplasm] <=> H+ [cytosol] + L-tryptophan [cytosol]

1110. thiomethyl-sulphoxide-acetaminophen-glucuronide diffusion extracellular to periplasm
   thiomethyl-sulphoxide-acetaminophen-glucuronide [extracellular space] <=> thiomethyl-sulphoxide-acetaminophen-glucuronide [periplasm]

1111. Glucuronate transport in via proton symport thiomethyl-sulphoxide-acetaminophen-glucuronide, periplasmatic
   H+ [periplasm] + thiomethyl-sulphoxide-acetaminophen-glucuronide [periplasm] => H+ [cytosol] + thiomethyl-sulphoxide-acetaminophen-glucuronide [cytosol]

1112. thiosulfate(2-) diffusion extracellular to periplasm
   thiosulfate(2-) [extracellular space] <=> thiosulfate(2-) [periplasm]

1113. thiosulfate transport via ABC system, periplasmatic, EC 3.6.3.25
   ATP [cytosol] + H2O [cytosol] + thiosulfate(2-) [periplasm] => ADP [cytosol] + H+ [cytosol] + phosphate [cytosol] + thiosulfate(2-) [cytosol]

1114. tetradecanoate (n-C14:0) diffusion extracellular to periplasm
   tetradecanoate (n-C14:0) [extracellular space] <=> tetradecanoate (n-C14:0) [periplasm]

1115. Tetradecanoate transport via proton symport, periplasmatic
   H+ [periplasm] + tetradecanoate (n-C14:0) [periplasm] => H+ [cytosol] + tetradecanoate (n-C14:0) [cytosol]

1116. L-tyrosine diffusion extracellular to periplasm
   L-tyrosine [extracellular space] <=> L-tyrosine [periplasm]

1117. L-tyrosine reversible transport via proton symport, periplasmatic
   H+ [periplasm] + L-tyrosine [periplasm] <=> H+ [cytosol] + L-tyrosine [cytosol]

1118. uracil diffusion extracellular to periplasm
   uracil [extracellular space] <=> uracil [periplasm]

1119. uracil transport in via proton symport, periplasmatic
   H+ [periplasm] + uracil [periplasm] => H+ [cytosol] + uracil [cytosol]

1120. Uridine diffusion extracellular to periplasm
   Uridine [extracellular space] <=> Uridine [periplasm]

1121. Uridine Transport in via Proton Symport Reversible, periplasmatic
   H+ [periplasm] + Uridine [periplasm] <=> H+ [cytosol] + Uridine [cytosol]

1122. Uridine Transport in via Sodium Symport, periplasmatic
   Sodium [periplasm] + Uridine [periplasm] => Sodium [cytosol] + Uridine [cytosol]

1123. L-valine diffusion extracellular to periplasm
   L-valine [extracellular space] <=> L-valine [periplasm]

1124. L-valine transport via ABC system, periplasmatic
   ATP [cytosol] + H2O [cytosol] + L-valine [periplasm] => ADP [cytosol] + H+ [cytosol] + phosphate [cytosol] + L-valine [cytosol]

1125. L-valine reversible transport via proton symport, periplasmatic
   H+ [periplasm] + L-valine [periplasm] <=> H+ [cytosol] + L-valine [cytosol]

1126. Xanthine diffusion extracellular to periplasm
   Xanthine [extracellular space] <=> Xanthine [periplasm]

1127. xanthine transport in via proton symport, periplasmatic
   H+ [periplasm] + Xanthine [periplasm] => H+ [cytosol] + Xanthine [cytosol]

1128. aldehydo-D-xylose diffusion extracellular to periplasm
   aldehydo-D-xylose [extracellular space] <=> aldehydo-D-xylose [periplasm]

1129. D-xylose transport via ABC system, periplasmatic
   ATP [cytosol] + H2O [cytosol] + aldehydo-D-xylose [periplasm] => ADP [cytosol] + H+ [cytosol] + phosphate [cytosol] + aldehydo-D-xylose [cytosol]

1130. D-Xylose Reversible Transport, periplasmatic
   aldehydo-D-xylose [periplasm] <=> aldehydo-D-xylose [cytosol]

1131. Zinc diffusion extracellular to periplasm
   Zinc [extracellular space] <=> Zinc [periplasm]

1132. zinc transport via ABC system, periplasmatic, EC 3.6.3.5
   ATP [cytosol] + H2O [cytosol] + Zinc [periplasm] => ADP [cytosol] + H+ [cytosol] + phosphate [cytosol] + Zinc [cytosol]